ppGpp biosynthesis in an organism or community that the file does not name
Subsystem of MGYG000311145.gff (ParkinsonLab/ChickenGIT_modeling), a genome-scale metabolic model of an organism or community that the file does not name. It holds 3 reactions and 1 gene.

1. ATP:GTP 3'-diphosphotransferase, EC 2.7.6.5
   ATP + GTP => 2 H+ + AMP + Guanosine 5'-triphosphate,3'-diphosphate  (cytosol)
   Genes: MGYG000311145_6_41103_42947
   KEGG R00429; MetaNetX MNXR100457

2. GDP diphosphokinase, EC 2.7.6.5
   ATP + GDP => 2 H+ + AMP + Guanosine 3',5'-bis(diphosphate)  (cytosol)
   Genes: MGYG000311145_6_41103_42947
   MetaNetX MNXR100088

3. guanosine-3',5'-bis(diphosphate) 3'-diphosphohydrolase, EC 3.1.7.2
   H2O + Guanosine 3',5'-bis(diphosphate) => PPi + GDP  (cytosol)
   Genes: MGYG000311145_6_41103_42947
   KEGG R00336; MetaNetX MNXR103109